AGORA2 Acinetobacter baumannii AB 515 8: Drug metabolism
Organism: Acinetobacter baumannii AB 515 8
6 reactions and 2 genes.

- Chloramphenicol + H+ + NADPH <=> H2O + NADP+ + Nitrosochloramphenicol in the cytosol. Chloramphenicol Microbiota nitroreduction, encoded by 1221265.3.1578.peg or 1221265.3.757.peg.
- 4 H+ [cytosol] + 0.5 O2 [cytosol] + Ubiquinol-8 [cytosol] => H2O [cytosol] + 4 H+ [periplasm] + Ubiquinone-8 [cytosol]. Cytochrome Cbb3 oxidase (Ubiquinol), periplasmatic, no gene assigned.
- Clonazepam + 3 H+ + 3 NADPH <=> 7-Aminoclonazepam + 2 H2O + 3 NADP+ in the cytosol. Clonazepam Microbiota nitroreduction, encoded by 1221265.3.1578.peg or 1221265.3.757.peg.
- ATP [cytosol] + H2O [cytosol] + potassium [periplasm] => ADP [cytosol] + H+ [periplasm] + potassium [cytosol] + phosphate [cytosol]. H+/K+ Gastric/Non-Gastric P-ATPase And ABC ATPase, periplasmatic (EC 3.6.3.10, 3.6.3.12), no gene assigned.
- 3 H+ + 3 NADPH + Nitrazepam, Benzalin, Neozepam <=> 7-Amino Nitrozepam + 2 H2O + 3 NADP+ in the cytosol. Nitrazepam Microbiota nitroreduction, encoded by 1221265.3.1578.peg or 1221265.3.757.peg.
- 2 H+ [periplasm] + NADH [cytosol] + NADP+ [cytosol] => 2 H+ [cytosol] + NAD+ [cytosol] + NADPH [cytosol]. NAD(P) transhydrogenase, periplasmatic (EC 1.6.1.1), no gene assigned.